Pathway: Benzoate degradation - Staphylococcus aureus subsp. aureus TCH60
KEGG pathway suq00362
Organism: Staphylococcus aureus subsp. aureus TCH60 (Prokaryotes > Bacteria > Bacilli > Staphylococcus)
Derived from the reference map by orthology, which does not show that the pathway is active here.
Class: Metabolism > Xenobiotics biodegradation and metabolism

[Reactions]
Catechol => 2-Hydroxymuconate semialdehyde. Catechol + Oxygen <=> 2-Hydroxymuconate semialdehyde (R00816, EC 1.13.11.2). Catalysed by catechol 2,3-dioxygenase: HMPREF0772_12037, HMPREF0772_10671.
2-Hydroxymuconate <=> gamma-Oxalocrotonate (R03966, EC 5.3.2.6). Catalysed by 4-oxalocrotonate tautomerase: dmpI (HMPREF0772_11844).
3-Oxoadipyl-CoA => Succinyl-CoA + Acetyl-CoA. Succinyl-CoA + Acetyl-CoA <=> CoA + 3-Oxoadipyl-CoA (R00829, EC 2.3.1.16). Catalysed by acetyl-CoA acyltransferase: HMPREF0772_10274.
3-Hydroxypimeloyl-CoA => 3-Oxopimeloyl-CoA. 3-Hydroxypimeloyl-CoA + NAD+ <=> 3-Oxopimeloyl-CoA + NADH + H+ (R05305, EC 1.1.1.35). Catalysed by 3-hydroxyacyl-CoA dehydrogenase: HMPREF0772_10273.
3-Oxopimeloyl-CoA => Glutaryl-CoA. 3-Oxopimeloyl-CoA + CoA <=> Glutaryl-CoA + Acetyl-CoA (R05586, EC 2.3.1.16). Catalysed by acetyl-CoA acyltransferase: HMPREF0772_10274.
Glutaryl-CoA => Crotonoyl-CoA. Glutaryl-CoA + Electron-transferring flavoprotein <=> Crotonoyl-CoA + Reduced electron-transferring flavoprotein + CO2 (R02488, EC 1.3.8.6). Catalysed by glutaryl-CoA dehydrogenase: HMPREF0772_10272.
Acetoacetyl-CoA => Acetyl-CoA. 2 Acetyl-CoA <=> CoA + Acetoacetyl-CoA (R00238, EC 2.3.1.16, 2.3.1.9). Catalysed by acetyl-CoA C-acetyltransferase: HMPREF0772_12613, HMPREF0772_10140; acetyl-CoA acyltransferase: HMPREF0772_10274.
3-Sulfocatechol => 2-Hydroxymuconate. 3-Sulfocatechol + Oxygen + H2O <=> 2-Hydroxymuconate + Sulfite (R07795, EC 1.13.11.2). Catalysed by catechol 2,3-dioxygenase: HMPREF0772_12037, HMPREF0772_10671.
